I49 (AGStecher/OMM12-Resource): cis-vaccenate biosynthesis
Organism: Limosilactobacillus reuteri
39 reactions and 3 genes.

- H+ + NADH + But-2-enoyl-[acyl-carrier protein] -> NAD + Butyryl-ACP in the cytosol. Butyryl-[acyl-carrier protein]:malonyl-CoA C-acyltransferase(decarboxylating, oxoacyl- and enoyl-reducing) (EC 1.3.1.9), encoded by QQR14703_1 or QQR14803_1.
- H+ + Butyryl-ACP + Malonyl-acyl-carrierprotein- -> CO2 + 3-Oxohexanoyl-[acp] + ACP in the cytosol. butyryl-[acyl-carrier protein]:malonyl-[acyl-carrier-protein] C-acyltransferase (decarboxylating) (EC 2.3.1.86), encoded by QQR14803_1.
- NADP + D-3-Hydroxyhexanoyl-[acp] <-> H+ + NADPH + 3-Oxohexanoyl-[acp] in the cytosol. (3R)-3-Hydroxyhexanoyl-[acyl-carrier-protein]:NADP+ oxidoreductase (EC 2.3.1.86), encoded by QQR14803_1.
- H+ + NADH + (2E)-Dodecenoyl-[acp] -> NAD + Dodecanoyl-ACP in the cytosol. Dodecanoyl-[acyl-carrier protein]:malonyl-CoA C-acyltransferase(decarboxylating, oxoacyl- and enoyl-reducing) (EC 1.3.1.9), encoded by QQR14703_1 or QQR14803_1.
- H+ + Dodecanoyl-ACP + Malonyl-acyl-carrierprotein- -> CO2 + 3-oxotetradecanoyl-acp + ACP in the cytosol. dodecanoyl-[acyl-carrier-protein]:malonyl-[acyl-carrier-protein] C-acyltransferase (decarboxylating) (EC 2.3.1.86), encoded by QQR14803_1.
- NADP + HMA <-> H+ + NADPH + 3-oxotetradecanoyl-acp in the cytosol. (3R)-3-Hydroxytetradecanoyl-[acyl-carrier-protein]:NADP+ oxidoreductase (EC 2.3.1.86), encoded by QQR14803_1.
- H2O + Dodecanoyl-ACP -> H+ + ACP + ddca in the cytosol. Dodecanoyl-[acyl-carrier-protein] hydrolase (EC 3.1.2.21), encoded by QQR15173_1.
- D-3-Hydroxyhexanoyl-[acp] <-> H2O + (2E)-Hexenoyl-[acp] in the cytosol. (3R)-3-Hydroxybutanoyl-[acyl-carrier-protein] hydro-lyase (EC 2.3.1.86), encoded by QQR14803_1.
- H+ + NADH + (2E)-Hexenoyl-[acp] -> NAD + Hexanoyl-ACP in the cytosol. Hexanoyl-[acyl-carrier protein]:malonyl-CoA C-acyltransferase(decarboxylating, oxoacyl- and enoyl-reducing) (EC 1.3.1.9), encoded by QQR14703_1 or QQR14803_1.
- H+ + Hexanoyl-ACP + Malonyl-acyl-carrierprotein- -> CO2 + 3-oxooctanoyl-acp + ACP in the cytosol. hexanoyl-[acyl-carrier protein]:malonyl-[acyl-carrier-protein] C-acyltransferase (decarboxylating) (EC 2.3.1.86), encoded by QQR14803_1.
- NADP + (R)-3-Hydroxyoctanoyl-[acyl-carrier protein] <-> H+ + NADPH + 3-oxooctanoyl-acp in the cytosol. (3R)-3-Hydroxyoctanoyl-[acyl-carrier-protein]:NADP+ oxidoreductase (EC 2.3.1.86), encoded by QQR14803_1.
- R-3-hydroxypalmitoyl-acyl-carrierprotein- <-> H2O + (2E)-Hexadecenoyl-[acp] in the cytosol. (3R)-3-Hydroxypalmitoyl-[acyl-carrier-protein] hydro-lyase (EC 2.3.1.86), encoded by QQR14803_1.
- H+ + NADH + (2E)-Hexadecenoyl-[acp] -> NAD + hexadecanoyl-acp in the cytosol. Hexadecanoyl-[acyl-carrier protein]:malonyl-CoA C-acyltransferase(decarboxylating, oxoacyl- and enoyl-reducing) (EC 1.3.1.9), encoded by QQR14703_1 or QQR14803_1.
- H+ + NADH + (2E)-Hexadecenoyl-[acp] -> NAD + Palmitoyl-ACP in the cytosol. trans hexadecenoyl-[acp] reductase (EC 1.3.1.9), encoded by QQR14703_1.
- (R)-3-Hydroxyoctanoyl-[acyl-carrier protein] -> H2O + (2E)-Octenoyl-[acp] in the cytosol. (3R)-3-Hydroxybutanoyl-[acyl-carrier-protein] hydro-lyase (EC 2.3.1.86), encoded by QQR14803_1.
- H+ + NADH + (2E)-Octenoyl-[acp] -> NAD + Octanoyl-ACP in the cytosol. Octanoyl-[acyl-carrier protein]:malonyl-CoA C-acyltransferase(decarboxylating, oxoacyl- and enoyl-reducing) (EC 1.3.1.9), encoded by QQR14703_1 or QQR14803_1.
- H+ + Octanoyl-ACP + Malonyl-acyl-carrierprotein- -> CO2 + 3-oxodecanoyl-acp + ACP in the cytosol. Octanoyl-[acyl-carrier protein]:malonyl-[acyl-carrier-protein] C-acyltransferase (decarboxylating) (EC 2.3.1.86), encoded by QQR14803_1.
- H+ + NADPH + 3-oxodecanoyl-acp -> NADP + (R)-3-Hydroxydecanoyl-[acyl-carrier protein] in the cytosol. (3R)-3-Hydroxydecanoyl-[acyl-carrier-protein]:NADP+ oxidoreductase (EC 2.3.1.86), encoded by QQR14803_1.
- (R)-3-Hydroxydecanoyl-[acyl-carrier protein] <-> H2O + (2E)-Decenoyl-[acp] in the cytosol. (3R)-3-Hydroxybutanoyl-[acyl-carrier-protein] hydro-lyase (EC 2.3.1.86), encoded by QQR14803_1.
- H+ + NADH + (2E)-Decenoyl-[acp] -> NAD + Decanoyl-ACP in the cytosol. Decanoyl-[acyl-carrier protein]:malonyl-CoA C-acyltransferase(decarboxylating, oxoacyl- and enoyl-reducing) (EC 1.3.1.9), encoded by QQR14703_1 or QQR14803_1.
- H+ + Decanoyl-ACP + Malonyl-acyl-carrierprotein- -> CO2 + 3-oxododecanoyl-acp + ACP in the cytosol. Decanoyl-[acyl-carrier protein]:malonyl-[acyl-carrier-protein] C-acyltransferase (decarboxylating) (EC 2.3.1.86), encoded by QQR14803_1.
- NADP + D-3-Hydroxydodecanoyl-[acp] <-> H+ + NADPH + 3-oxododecanoyl-acp in the cytosol. (3R)-3-Hydroxydodecanoyl-[acyl-carrier-protein]:NADP+ oxidoreductase (EC 2.3.1.86), encoded by QQR14803_1.
- H2O + Decanoyl-ACP -> H+ + ACP + Decanoate in the cytosol. fatty-acyl-ACP hydrolase (EC 3.1.2.14), no gene assigned.
- H2O + Octanoyl-ACP -> H+ + ACP + octanoate in the cytosol. fatty-acyl-ACP hydrolase (EC 3.1.2.14), no gene assigned.
- HMA <-> H2O + (2E)-Tetradecenoyl-[acp] in the cytosol. (3R)-3-Hydroxypalmitoyl-[acyl-carrier-protein] hydro-lyase (EC 2.3.1.86), encoded by QQR14803_1.
- H+ + NADH + (2E)-Tetradecenoyl-[acp] -> NAD + Myristoyl-ACP in the cytosol. Tetradecanoyl-[acyl-carrier protein]:malonyl-CoA C-acyltransferase(decarboxylating, oxoacyl- and enoyl-reducing) (EC 1.3.1.9), encoded by QQR14703_1 or QQR14803_1.
- H+ + Myristoyl-ACP + Malonyl-acyl-carrierprotein- -> CO2 + 3-oxohexadecanoyl-acp + ACP in the cytosol. Tetradecanoyl-[acyl-carrier protein]:malonyl-[acyl-carrier-protein] C-acyltransferase (decarboxylating) (EC 2.3.1.86), encoded by QQR14803_1.
- NADP + R-3-hydroxypalmitoyl-acyl-carrierprotein- <-> H+ + NADPH + 3-oxohexadecanoyl-acp in the cytosol. (3R)-3-Hydroxypalmitoyl-[acyl-carrier-protein]:NADP+ oxidoreductase (EC 2.3.1.86), encoded by QQR14803_1.
- H2O + Myristoyl-ACP -> H+ + ACP + Myristic acid in the cytosol. fatty-acyl-ACP hydrolase (EC 3.1.2.14), no gene assigned.
- NADP + (R)-3-Hydroxybutanoyl-[acyl-carrier protein] <-> H+ + NADPH + Acetoacetyl-ACP in the cytosol. (3R)-3-Hydroxybutanoyl-[acyl-carrier protein]:NADP+ oxidoreductase (EC 2.3.1.86), encoded by QQR14803_1.
- H+ + Malonyl-acyl-carrierprotein- + Acetyl-ACP -> CO2 + Acetoacetyl-ACP + ACP in the cytosol. Acyl-[acyl-carrier-protein]:malonyl-[acyl-carrier-protein] C-acyltransferase (decarboxylating) (EC 2.3.1.86), encoded by QQR14803_1.
- H+ + NADH + trans-2,3-Dehydroacyl-[acyl-carrier protein] -> NAD + Acyl-[acyl-carrier protein] in the cytosol. acyl-[acyl-carrier-protein]:NAD+ oxidoreductase (EC 1.3.1.9), encoded by QQR14703_1.
- H+ + NADH + (2E)-Octadecenoyl-[acp] -> NAD + Stearoyl-[acyl-carrier protein] in the cytosol. rxn07579 (EC 1.3.1.9), encoded by QQR14703_1.
- H2O + Stearoyl-[acyl-carrier protein] -> H+ + ACP + ocdca in the cytosol. RXN-9548 (EC 3.1.2.14), no gene assigned.
- H+ + NADH + trans-3-cis-5-dodecenoyl-[acyl-carrier protein] <-> NAD + cis-dodec-5-enoyl-[acyl-carrier protein] in the cytosol. enoyl-[acyl-carrier-protein] reductase (NADH) (n-C12:1) (EC 1.3.1.9), encoded by QQR14703_1.
- H+ + NADH + trans-3-cis-7-myristoleoyl-[acyl-carrier protein] <-> NAD + Tetradecenoyl-ACP in the cytosol. enoyl-[acyl-carrier-protein] reductase (NADH) (n-C14:1) (EC 1.3.1.9), encoded by QQR14703_1.
- H+ + NADH + trans-3-cis-9-palmitoleoyl-[acyl-carrier protein] <-> NAD + Hexadecenoyl-ACP in the cytosol. enoyl-[acyl-carrier-protein] reductase (NADH) (n-C16:1) (EC 1.3.1.9), encoded by QQR14703_1.
- H+ + NADH + trans-3-cis-11-vacceoyl-[acyl-carrier protein] <-> NAD + Octadecenoyl-ACP in the cytosol. enoyl-[acyl-carrier-protein] reductase (NADH) (n-C18:1) (EC 1.3.1.9), encoded by QQR14703_1.
- H2O + Octadecanoyl-ACP -> H+ + ACP + ocdca in the cytosol. fatty-acyl-ACP hydrolase (EC 3.1.2.14), no gene assigned.

Genes: QQR14703_1, QQR14803_1, QQR15173_1